One subsystem of Eco_iAF1260 (opencobra/cobratoolbox), a genome-scale metabolic model of Escherichia coli str. K-12 substr. MG1655: 13 reactions and 22 genes.

1. fumarate reductase, EC 1.3.99.1
   2 Demethylmenaquinol 8 + Fumarate => 2 Demethylmenaquinone 8 + Succinate  (cytosol)
   Genes: frdD and frdC and frdB and frdA Closed in the default model.

2. succinyl CoA synthetase ADP forming, EC 6.2.1.5
   ATP + Coenzyme_A + Succinate <=> ADP + Phosphate + Succinyl_CoA  (cytosol)
   Genes: sucC and sucD

3. fumarase, EC 4.2.1.2
   Fumarate + H2O <=> L_Malate  (cytosol)
   Genes: fumA or fumB or fumC

4. malate dehydrogenase, EC 1.1.1.299, 1.1.1.37
   L_Malate + NAD+ <=> H + Nicotinamide adenine dinucleotide reduced + Oxaloacetate  (cytosol)
   Genes: mdh

5. citrate synthase, EC 2.3.3.1, 2.3.3.16, 2.3.3.3
   Acetyl_CoA + H2O + Oxaloacetate => Citrate + Coenzyme_A + H  (cytosol)
   Genes: gltA

6. aconitase half reaction A Citrate hydro lyase, EC 4.2.1.3
   Citrate <=> cis_Aconitate + H2O  (cytosol)
   Genes: acnB or acnA

7. aconitase half reaction B Isocitrate hydro lyase, EC 4.2.1.3
   cis_Aconitate + H2O <=> Isocitrate  (cytosol)
   Genes: acnB or acnA

8. isocitrate dehydrogenase NADP, EC 1.1.1.42
   Isocitrate + NADP+ <=> 2_Oxoglutarate + CO2 + Nicotinamide adenine dinucleotide phosphate reduced  (cytosol)
   Genes: icd

9. 2 Oxogluterate dehydrogenase, EC 1.2.1.52, 1.2.4.2, 1.8.1.4
   2_Oxoglutarate + Coenzyme_A + NAD+ => CO2 + Nicotinamide adenine dinucleotide reduced + Succinyl_CoA  (cytosol)
   Genes: lpd and sucA and sucB

10. Citrate lyase, EC 4.1.3.6
   Citrate => Acetate + Oxaloacetate  (cytosol)
   Genes: (citF and citE and citD) and citX

11. Malate dehydrogenase ubiquinone 8 as acceptor
   L_Malate + Ubiquinone_8 => Oxaloacetate + Ubiquinol_8  (cytosol)
   Genes: mqo

12. Malate dehydrogenase menaquinone 8 as acceptor
   L_Malate + Menaquinone_8 => Menaquinol_8 + Oxaloacetate  (cytosol)
   Genes: mqo

13. fumarate reductase
   Fumarate + Menaquinol_8 => Menaquinone_8 + Succinate  (cytosol)
   Genes: frdD and frdC and frdB and frdA Closed in the default model.

Genes: acnB, acnA, lpd, sucA, sucB, citF, citE, citD, citX, gltA, frdD, frdC, frdB, frdA, fumA, fumB, fumC, icd, mdh, mqo, sucC, sucD

Subsystem: Citric Acid Cycle